Organism: Bartonella quintana str. Toulouse
Category: Metabolite Pathway / Metabolic
Propagated by homology from SMP0002054

## Description
Spermidine is formed from decarboxy-SAM and putrescine by catalyzing spermidine synthase (also knowns as polyamine aminopropyltransferase). The source of putrescine is transported from outside of cell by putrescine/spermidine ABC transporter. Decarboxy-SAM comes from S-Adenosylmethionine with catalyzation of adenosylmethionine decarboxylase and cofactors: pyruvic acid and magnesium. The other product of the aminopropyltransferase reaction is S-methyl-5'-thioadenosine (MTA), which can be recycled back to L-methionine in many organisms, but not in E. coli. Inhibition of E. coli adenosylmethionine decarboxylase by spermidine appears to be the most significant regulator of polyamine biosynthesis, probably limiting it when the intracellular spermidine concentration becomes excessive. In E. coli most intracellular spermidine is bound to nucleic acids and phospholipids. (EcoCyc)

Pathway: Spermidine Biosynthesis I (SMP0469569)